Peptide metabolism in Escherichia coli P0298942 1
Subsystem of AGORA2 Escherichia coli P0298942 1, a genome-scale metabolic model of Escherichia coli P0298942 1, version 2.01. It holds 18 reactions and 8 genes.

- L-alanyl-L-aspartate + H2O ⇌ L-alanine + L-aspartate in the cytosol. Hydrolysis of L-alanyl-L-aspartate (EC 3.4.11.23), encoded by ECP02989421_RS01635 or ECP02989421_RS25610 or ECP02989421_RS14265 or ECP02989421_RS07950 or ECP02989421_RS02130 or ECP02989421_RS07395 or ECP02989421_RS14960 or (ECP02989421_RS25750 or ECP02989421_RS07395). MetaNetX MNXR63966.
- L-alanyl-L-glutamine + H2O ⇌ L-alanine + L-glutamine in the cytosol. Hydrolysis of L-alanyl-L-glutamine (EC 3.4.11.23), encoded by ECP02989421_RS01635 or ECP02989421_RS25610 or ECP02989421_RS14265 or ECP02989421_RS07950 or ECP02989421_RS02130 or ECP02989421_RS07395 or ECP02989421_RS14960 or (ECP02989421_RS25750 or ECP02989421_RS07395). MetaNetX MNXR63967.
- L-alanyl-L-glutamate + H2O ⇌ L-alanine + L-glutamate in the cytosol. Hydrolysis of L-alanyl-L-glutamate (EC 3.4.11.23), encoded by ECP02989421_RS01635 or ECP02989421_RS25610 or ECP02989421_RS14265 or ECP02989421_RS07950 or ECP02989421_RS02130 or ECP02989421_RS07395 or ECP02989421_RS14960 or (ECP02989421_RS25750 or ECP02989421_RS07395). MetaNetX MNXR46338.
- L-alanylglycine + H2O ⇌ L-alanine + Glycine in the cytosol. Hydrolysis of L-alanylglycine (EC 3.4.11.23), encoded by ECP02989421_RS01635 or ECP02989421_RS25610 or ECP02989421_RS14265 or ECP02989421_RS07950 or ECP02989421_RS02130 or ECP02989421_RS07395 or ECP02989421_RS14960 or (ECP02989421_RS07395 or ECP02989421_RS25750). MetaNetX MNXR63968.
- L-alanyl-L-histidine + H2O ⇌ L-alanine + L-histidine in the cytosol. Hydrolysis of L-alanyl-L-histidine (EC 3.4.11.23), encoded by ECP02989421_RS01635 or ECP02989421_RS25610 or ECP02989421_RS14265 or ECP02989421_RS07950 or ECP02989421_RS02130 or ECP02989421_RS07395 or ECP02989421_RS14960 or (ECP02989421_RS07395 or ECP02989421_RS25750). MetaNetX MNXR63969.
- L-alanyl-L-leucine + H2O ⇌ L-alanine + L-leucine in the cytosol. Hydrolysis of L-alanyl-L-leucine (EC 3.4.11.23), encoded by ECP02989421_RS01635 or ECP02989421_RS25610 or ECP02989421_RS14265 or ECP02989421_RS07950 or ECP02989421_RS02130 or ECP02989421_RS07395 or ECP02989421_RS14960 or (ECP02989421_RS25750 or ECP02989421_RS07395). MetaNetX MNXR14387.
- L-alanyl-L-threonine + H2O ⇌ L-alanine + L-threonine in the cytosol. Hydrolysis of L-alanyl-L-threonine (EC 3.4.11.23), encoded by ECP02989421_RS01635 or ECP02989421_RS25610 or ECP02989421_RS14265 or ECP02989421_RS07950 or ECP02989421_RS02130 or ECP02989421_RS07395 or ECP02989421_RS14960 or (ECP02989421_RS07395 or ECP02989421_RS25750). MetaNetX MNXR80879.
- H2O + L-methionyl-L-alanine ⇌ L-alanine + L-methionine in the cytosol. Hydrolysis of L-methionyl-L-alanine (EC 3.4.11.23), encoded by ECP02989421_RS01635 or ECP02989421_RS25610 or ECP02989421_RS14265 or ECP02989421_RS07950 or ECP02989421_RS02130 or ECP02989421_RS07395 or ECP02989421_RS14960 or (ECP02989421_RS25750 or ECP02989421_RS07395). MetaNetX MNXR80876.
- Glycyl-L-methionine + H2O ⇌ Glycine + L-methionine in the cytosol. Hydrolysis of Glycyl-L-methionine (EC 3.4.11.23), encoded by ECP02989421_RS01635 or ECP02989421_RS25610 or ECP02989421_RS14265 or ECP02989421_RS07950 or ECP02989421_RS02130 or ECP02989421_RS07395 or ECP02989421_RS14960 or (ECP02989421_RS25750 or ECP02989421_RS07395). MetaNetX MNXR63965.
- Glycyl-L-asparagine + H2O ⇌ L-asparagine + Glycine in the cytosol. Hydrolysis of Glycyl-L-asparagine (EC 3.4.11.23), encoded by ECP02989421_RS01635 or ECP02989421_RS25610 or ECP02989421_RS14265 or ECP02989421_RS07950 or ECP02989421_RS02130 or ECP02989421_RS07395 or ECP02989421_RS14960 or (ECP02989421_RS25750 or ECP02989421_RS07395). MetaNetX MNXR63971.
- Glycyl-L-aspartate + H2O ⇌ L-aspartate + Glycine in the cytosol. Hydrolysis of Glycyl-L-aspartate (EC 3.4.11.23), encoded by ECP02989421_RS01635 or ECP02989421_RS25610 or ECP02989421_RS14265 or ECP02989421_RS07950 or ECP02989421_RS02130 or ECP02989421_RS07395 or ECP02989421_RS14960 or (ECP02989421_RS25750 or ECP02989421_RS07395). MetaNetX MNXR63975.
- Glycyl-L-glutamine + H2O ⇌ L-glutamine + Glycine in the cytosol. Hydrolysis of Glycyl-L-glutamine (EC 3.4.11.23), encoded by ECP02989421_RS01635 or ECP02989421_RS25610 or ECP02989421_RS14265 or ECP02989421_RS07950 or ECP02989421_RS02130 or ECP02989421_RS07395 or ECP02989421_RS14960 or (ECP02989421_RS25750 or ECP02989421_RS07395). MetaNetX MNXR63972.
- Glycyl-L-glutamate + H2O ⇌ L-glutamate + Glycine in the cytosol. Hydrolysis of Glycyl-L-glutamate (EC 3.4.11.23), encoded by ECP02989421_RS01635 or ECP02989421_RS25610 or ECP02989421_RS14265 or ECP02989421_RS07950 or ECP02989421_RS02130 or ECP02989421_RS07395 or ECP02989421_RS14960 or (ECP02989421_RS07395 or ECP02989421_RS25750). MetaNetX MNXR63973.
- Glycylleucine + H2O ⇌ Glycine + L-leucine in the cytosol. Hydrolysis of Glycylleucine (EC 3.4.11.2), encoded by ECP02989421_RS01635 or ECP02989421_RS25610 or ECP02989421_RS14265 or ECP02989421_RS07950 or ECP02989421_RS02130 or ECP02989421_RS07395 or ECP02989421_RS14960 or (ECP02989421_RS25750 or ECP02989421_RS07395). MetaNetX MNXR100349.
- Glycylphenylalanine + H2O ⇌ Glycine + L-phenylalanine in the cytosol. Hydrolysis of Glycylphenylalanine (EC 3.4.11.2), encoded by ECP02989421_RS01635 or ECP02989421_RS25610 or ECP02989421_RS14265 or ECP02989421_RS07950 or ECP02989421_RS02130 or ECP02989421_RS07395 or ECP02989421_RS14960 or (ECP02989421_RS07395 or ECP02989421_RS25750). MetaNetX MNXR100357.
- Glycylproline + H2O ⇌ Glycine + L-proline in the cytosol. Hydrolysis of Prolylglycine (EC 3.4.13.18), encoded by ECP02989421_RS01635 or ECP02989421_RS25610 or ECP02989421_RS14265 or ECP02989421_RS07950 or ECP02989421_RS02130 or ECP02989421_RS07395 or ECP02989421_RS14960 or (ECP02989421_RS07395 or ECP02989421_RS25750). MetaNetX MNXR100360.
- Glycyl-L-tyrosine + H2O ⇌ Glycine + L-tyrosine in the cytosol. Hydrolysis of Glycyl-L-tyrosine (EC 3.4.11.23), encoded by ECP02989421_RS01635 or ECP02989421_RS25610 or ECP02989421_RS14265 or ECP02989421_RS07950 or ECP02989421_RS02130 or ECP02989421_RS07395 or ECP02989421_RS14960 or (ECP02989421_RS25750 or ECP02989421_RS07395). MetaNetX MNXR29607.
- Gly-Cys + H2O → L-cysteine + Glycine in the cytosol. Gly-Cys aminopeptidase, encoded by ECP02989421_RS01635 or ECP02989421_RS25610 or ECP02989421_RS14265 or ECP02989421_RS07950 or ECP02989421_RS02130 or ECP02989421_RS07395 or ECP02989421_RS14960 or (ECP02989421_RS07395 or ECP02989421_RS25750). MetaNetX MNXR29604.

Genes: ECP02989421_RS01635, ECP02989421_RS25610, ECP02989421_RS14265, ECP02989421_RS07950, ECP02989421_RS02130, ECP02989421_RS07395, ECP02989421_RS14960, ECP02989421_RS25750